One subsystem of AGORA2 Bacteroides ovatus CL02T12C04, a genome-scale metabolic model of Bacteroides ovatus CL02T12C04, version 2.01: 996 reactions (part 3 of 5).

- Etravarine Dihydroxylated Glucuronide [extracellular space] <-> Etravarine Dihydroxylated Glucuronide [periplasm]. Etravarine Dihydroxylated Glucuronide diffusion extracellular to periplasm, no gene assigned.
- Etravarine Dihydroxylated Glucuronide [periplasm] + H+ [periplasm] -> Etravarine Dihydroxylated Glucuronide [cytosol] + H+ [cytosol]. Glucuronate transport in via proton symport Etravarine Dihydroxylated Glucuronide, periplasmatic, no gene assigned.
- Etravarine Dihydroxylated (M4, M5, M6) [cytosol] -> Etravarine Dihydroxylated (M4, M5, M6) [periplasm]. beta-glucuronidase reaction product export Etravarine Dihydroxylated (M4  M5  M6), periplasmatic, no gene assigned.
- Etravarine Dihydroxylated (M4, M5, M6) [extracellular space] <-> Etravarine Dihydroxylated (M4, M5, M6) [periplasm]. Etravarine Dihydroxylated (M4, M5, M6) diffusion extracellular to periplasm, no gene assigned.
- Dihydroxyvoriconazole Glucuronide [extracellular space] <-> Dihydroxyvoriconazole Glucuronide [periplasm]. Dihydroxyvoriconazole Glucuronide diffusion extracellular to periplasm, no gene assigned.
- Dihydroxyvoriconazole Glucuronide [periplasm] + H+ [periplasm] -> Dihydroxyvoriconazole Glucuronide [cytosol] + H+ [cytosol]. Glucuronate transport in via proton symport Dihydroxyvoriconazole Glucuronide, periplasmatic, no gene assigned.
- Dihydroxyvoriconazole [cytosol] -> Dihydroxyvoriconazole [periplasm]. beta-glucuronidase reaction product export Dihydroxyvoriconazole, periplasmatic, no gene assigned.
- Dihydroxyvoriconazole [extracellular space] <-> Dihydroxyvoriconazole [periplasm]. Dihydroxyvoriconazole diffusion extracellular to periplasm, no gene assigned.
- Deoxyuridine [extracellular space] <-> Deoxyuridine [periplasm]. Deoxyuridine diffusion extracellular to periplasm, no gene assigned.
- Deoxyuridine [periplasm] + H+ [periplasm] -> Deoxyuridine [cytosol] + H+ [cytosol]. deoxyuridine transport in via proton symport, periplasmatic, no gene assigned.
- Dextrorphan O-Glucuronide [extracellular space] <-> Dextrorphan O-Glucuronide [periplasm]. Dextrorphan O-Glucuronide diffusion extracellular to periplasm, no gene assigned.
- Dextrorphan O-Glucuronide [periplasm] + H+ [periplasm] -> Dextrorphan O-Glucuronide [cytosol] + H+ [cytosol]. Glucuronate transport in via proton symport Dextrorphan O-Glucuronide, periplasmatic, no gene assigned.
- Dextrorphan [cytosol] -> Dextrorphan [periplasm]. beta-glucuronidase reaction product export Dextrorphan, periplasmatic, no gene assigned.
- Dextrorphan [extracellular space] <-> Dextrorphan [periplasm]. Dextrorphan diffusion extracellular to periplasm, no gene assigned.
- Efavirenz Glucuronide [extracellular space] <-> Efavirenz Glucuronide [periplasm]. Efavirenz Glucuronide diffusion extracellular to periplasm, no gene assigned.
- Efavirenz Glucuronide [periplasm] + H+ [periplasm] -> Efavirenz Glucuronide [cytosol] + H+ [cytosol]. Glucuronate transport in via proton symport Efavirenz Glucuronide, periplasmatic, no gene assigned.
- Efavirenz [cytosol] -> Efavirenz [periplasm]. beta-glucuronidase reaction product export Efavirenz, periplasmatic, no gene assigned.
- Efavirenz [extracellular space] <-> Efavirenz [periplasm]. Efavirenz diffusion extracellular to periplasm, no gene assigned.
- Eltrombopag Glucuronide (M2) [extracellular space] <-> Eltrombopag Glucuronide (M2) [periplasm]. Eltrombopag Glucuronide (M2) diffusion extracellular to periplasm, no gene assigned.
- Eltrombopag Glucuronide (M2) [periplasm] + H+ [periplasm] -> Eltrombopag Glucuronide (M2) [cytosol] + H+ [cytosol]. Glucuronate transport in via proton symport Eltrombopag Glucuronide (M2), periplasmatic, no gene assigned.
- Eltrombopag M3 (Glucuronide Conjugate) [extracellular space] <-> Eltrombopag M3 (Glucuronide Conjugate) [periplasm]. Eltrombopag M3 (Glucuronide Conjugate) diffusion extracellular to periplasm, no gene assigned.
- Eltrombopag M3 (Glucuronide Conjugate) [periplasm] + H+ [periplasm] -> Eltrombopag M3 (Glucuronide Conjugate) [cytosol] + H+ [cytosol]. Glucuronate transport in via proton symport Eltrombopag M3 (Glucuronide Conjugate), periplasmatic, no gene assigned.
- Eltrombopag M4 (Glucuronide Conjugate) [extracellular space] <-> Eltrombopag M4 (Glucuronide Conjugate) [periplasm]. Eltrombopag M4 (Glucuronide Conjugate) diffusion extracellular to periplasm, no gene assigned.
- Eltrombopag M4 (Glucuronide Conjugate) [periplasm] + H+ [periplasm] -> Eltrombopag M4 (Glucuronide Conjugate) [cytosol] + H+ [cytosol]. Glucuronate transport in via proton symport Eltrombopag M4 (Glucuronide Conjugate), periplasmatic, no gene assigned.
- Eltrombopag [cytosol] -> Eltrombopag [periplasm]. beta-glucuronidase reaction product export Eltrombopag, periplasmatic, no gene assigned.
- Eltrombopag [extracellular space] <-> Eltrombopag [periplasm]. Eltrombopag diffusion extracellular to periplasm, no gene assigned.
- 17beta-estradiol 3-glucosiduronic acid [extracellular space] <-> 17beta-estradiol 3-glucosiduronic acid [periplasm]. 17beta-estradiol 3-glucosiduronic acid diffusion extracellular to periplasm, no gene assigned.
- Estradiol c [cytosol] -> Estradiol c [periplasm]. beta-glucuronidase reaction product export estradiol, periplasmatic, no gene assigned.
- Estradiol c [extracellular space] <-> Estradiol c [periplasm]. estradiol diffusion extracellular to periplasm, no gene assigned.
- 16-Glucuronide-estriol [extracellular space] <-> 16-Glucuronide-estriol [periplasm]. 16-Glucuronide-estriol diffusion extracellular to periplasm, no gene assigned.
- Estriol c [cytosol] -> Estriol c [periplasm]. beta-glucuronidase reaction product export estriol, periplasmatic, no gene assigned.
- Estriol c [extracellular space] <-> Estriol c [periplasm]. estriol diffusion extracellular to periplasm, no gene assigned.
- estrone 3-glucosiduronic acid [extracellular space] <-> estrone 3-glucosiduronic acid [periplasm]. estrone 3-glucosiduronic acid diffusion extracellular to periplasm, no gene assigned.
- Estrone cytosol [extracellular space] <-> Estrone cytosol [periplasm]. estrone diffusion extracellular to periplasm, no gene assigned.
- Estrone cytosol [cytosol] -> Estrone cytosol [periplasm]. beta-glucuronidase reaction product export estrone, periplasmatic, no gene assigned.
- Ezetimibe Glucuronide [extracellular space] <-> Ezetimibe Glucuronide [periplasm]. Ezetimibe Glucuronide diffusion extracellular to periplasm, no gene assigned.
- Ezetimibe Glucuronide [periplasm] + H+ [periplasm] -> Ezetimibe Glucuronide [cytosol] + H+ [cytosol]. Glucuronate transport in via proton symport Ezetimibe Glucuronide, periplasmatic, no gene assigned.
- Ezetimibe [cytosol] -> Ezetimibe [periplasm]. beta-glucuronidase reaction product export Ezetimibe, periplasmatic, no gene assigned.
- Ezetimibe [extracellular space] <-> Ezetimibe [periplasm]. Ezetimibe diffusion extracellular to periplasm, no gene assigned.
- Fe2+ [extracellular space] <-> Fe2+ [periplasm]. Fe2+ diffusion extracellular to periplasm, no gene assigned.
- ATP [cytosol] + Fe2+ [periplasm] + H2O [cytosol] -> ADP [cytosol] + Fe2+ [cytosol] + H+ [cytosol] + phosphate [cytosol]. iron (II) transport via ABC system, periplasmatic, no gene assigned.
- Fe3+ [extracellular space] <-> Fe3+ [periplasm]. Fe3+ diffusion extracellular to periplasm, no gene assigned.
- ATP [cytosol] + Fe3+ [periplasm] + H2O [cytosol] -> ADP [cytosol] + Fe3+ [cytosol] + H+ [cytosol] + phosphate [cytosol]. iron (III) transport via ABC system, periplasmatic (EC 3.6.3.30), no gene assigned.
- Formate [extracellular space] <-> Formate [periplasm]. Formate diffusion extracellular to periplasm, no gene assigned.
- Formate [periplasm] <-> Formate [cytosol]. formate transport via diffusion, periplasmatic, no gene assigned.
- D-Fructose [extracellular space] <-> D-Fructose [periplasm]. D-Fructose diffusion extracellular to periplasm, no gene assigned.
- D-Fructose [periplasm] + H+ [periplasm] <-> D-Fructose [cytosol] + H+ [cytosol]. D-fructose transport in via proton symport reversible, periplasmatic, no gene assigned.
- L-fucose [extracellular space] <-> L-fucose [periplasm]. L-fucose diffusion extracellular to periplasm, no gene assigned.
- 2 L-fucose [periplasm] + H+ [periplasm] <-> 2 L-fucose [cytosol] + H+ [cytosol]. L-fucose transport via proton symport (2 per proton), periplasmatic, no gene assigned.
- Fumarate [extracellular space] <-> Fumarate [periplasm]. Fumarate diffusion extracellular to periplasm, no gene assigned.
- Fumarate [periplasm] + H+ [periplasm] -> Fumarate [cytosol] + H+ [cytosol]. fumarate irreversible transport via symport, periplasmatic, no gene assigned.
- fluvstatin-glucuronide [extracellular space] <-> fluvstatin-glucuronide [periplasm]. fluvstatin-glucuronide diffusion extracellular to periplasm, no gene assigned.
- fluvstatin-glucuronide [periplasm] + H+ [periplasm] -> fluvstatin-glucuronide [cytosol] + H+ [cytosol]. Glucuronate transport in via proton symport fluvstatin-glucuronide, periplasmatic, no gene assigned.
- des-isopropyl-dihydro-fluvastatin-tetranor-glucuronide [extracellular space] <-> des-isopropyl-dihydro-fluvastatin-tetranor-glucuronide [periplasm]. des-isopropyl-dihydro-fluvastatin-tetranor-glucuronide diffusion extracellular to periplasm, no gene assigned.
- des-isopropyl-dihydro-fluvastatin-tetranor-glucuronide [periplasm] + H+ [periplasm] -> des-isopropyl-dihydro-fluvastatin-tetranor-glucuronide [cytosol] + H+ [cytosol]. Glucuronate transport in via proton symport des-isopropyl-dihydro-fluvastatin-tetranor-glucuronide, periplasmatic, no gene assigned.
- des-isopropyl-dihydro-fluvastatin-tetranor [cytosol] -> des-isopropyl-dihydro-fluvastatin-tetranor [periplasm]. beta-glucuronidase reaction product export des-isopropyl-dihydro-fluvastatin-tetranor, periplasmatic, no gene assigned.
- des-isopropyl-dihydro-fluvastatin-tetranor [extracellular space] <-> des-isopropyl-dihydro-fluvastatin-tetranor [periplasm]. des-isopropyl-dihydro-fluvastatin-tetranor diffusion extracellular to periplasm, no gene assigned.
- fluvastatin [cytosol] -> fluvastatin [periplasm]. beta-glucuronidase reaction product export fluvastatin, periplasmatic, no gene assigned.
- fluvastatin [extracellular space] <-> fluvastatin [periplasm]. fluvastatin diffusion extracellular to periplasm, no gene assigned.
- Carob galactomannan [extracellular space] <-> Carob galactomannan [periplasm]. Carob galactomannan, Gal:Man ratio 22/78. 220 gal, 780 man assumed diffusion extracellular to periplasm, no gene assigned.
- galactitol [extracellular space] <-> galactitol [periplasm]. galactitol diffusion extracellular to periplasm, no gene assigned.
- galactitol [periplasm] + Phosphoenolpyruvate [cytosol] -> Galactitol 1-phosphate [cytosol] + Pyruvate [cytosol]. Galactitol transport via PEP:Pyr PTS, periplasmatic, no gene assigned.
- H+ [periplasm] + Pyruvate [periplasm] <-> H+ [cytosol] + Pyruvate [cytosol]. Transport of Pyruvate Reversible via Proton Symport, periplasmatic, no gene assigned.
- D-Galacturonate [cytosol] + H+ [cytosol] <-> D-Galacturonate [periplasm] + H+ [periplasm]. galacturonate transport in via proton symport, periplasmatic, no gene assigned.
- D-Galacturonate [extracellular space] <-> D-Galacturonate [periplasm]. D-Galacturonate diffusion extracellular to periplasm, no gene assigned.
- D-Galactose [extracellular space] <-> D-Galactose [periplasm]. D-Galactose diffusion extracellular to periplasm, no gene assigned.
- ATP [cytosol] + D-Galactose [periplasm] + H2O [cytosol] -> ADP [cytosol] + D-Galactose [cytosol] + H+ [cytosol] + phosphate [cytosol]. D-galactose transport via ABC system, periplasmatic (EC 3.6.3.17), no gene assigned.
- D-Galactose [periplasm] <-> D-Galactose [cytosol]. Galactose Transport (Uniport), periplasmatic, no gene assigned.
- Glucosamine 2,6-sulfate [extracellular space] <-> Glucosamine 2,6-sulfate [periplasm]. Glucosamine 2,6-sulfate diffusion extracellular to periplasm, no gene assigned.
- D-Glucosamine [extracellular space] <-> D-Glucosamine [periplasm]. D-Glucosamine diffusion extracellular to periplasm, no gene assigned.
- D-Glucosamine [periplasm] + H+ [periplasm] <-> D-Glucosamine [cytosol] + H+ [cytosol]. glucosamine transport (proton symport), periplasmatic, no gene assigned.
- gamma-butyrobetaine [extracellular space] <-> gamma-butyrobetaine [periplasm]. gamma-butyrobetaine diffusion extracellular to periplasm, no gene assigned.
- ATP [cytosol] + gamma-butyrobetaine [periplasm] + H2O [cytosol] -> ADP [cytosol] + gamma-butyrobetaine [cytosol] + H+ [cytosol] + phosphate [cytosol]. gbbtn[c] ABC transport, periplasmatic, no gene assigned.
- glycocholate [extracellular space] <-> glycocholate [periplasm]. Glycocholate diffusion extracellular to periplasm, no gene assigned.
- glucuronide-conjugate of 3-methoxy-acetaminophen [extracellular space] <-> glucuronide-conjugate of 3-methoxy-acetaminophen [periplasm]. glucuronide-conjugate of 3-methoxy-acetaminophen diffusion extracellular to periplasm, no gene assigned.
- glucuronide-conjugate of 3-methoxy-acetaminophen [periplasm] + H+ [periplasm] -> glucuronide-conjugate of 3-methoxy-acetaminophen [cytosol] + H+ [cytosol]. Glucuronate transport in via proton symport glucuronide-conjugate of 3-methoxy-acetaminophen, periplasmatic, no gene assigned.
- Konjac glucomannan [extracellular space] <-> Konjac glucomannan [periplasm]. Konjac glucomannan, MW 77,500 (PMID:17962981), Man:Glc ~ 2:1. -> 286 man, 143 glc_D diffusion extracellular to periplasm, no gene assigned.
- D-glucuronate [extracellular space] <-> D-glucuronate [periplasm]. D-glucuronate diffusion extracellular to periplasm, no gene assigned.
- D-glucuronate [periplasm] + H+ [periplasm] <-> D-glucuronate [cytosol] + H+ [cytosol]. glucuronate transport in via proton symport, periplasmatic, no gene assigned.
- D-glucose [extracellular space] <-> D-glucose [periplasm]. D-glucose diffusion extracellular to periplasm, no gene assigned.
- ATP [cytosol] + D-glucose [periplasm] + H2O [cytosol] -> ADP [cytosol] + D-glucose [cytosol] + H+ [cytosol] + phosphate [cytosol]. D-glucose transport via ABC system, periplasmatic (EC 3.6.3.17), no gene assigned.
- Galantamine Glucuronide [extracellular space] <-> Galantamine Glucuronide [periplasm]. Galantamine Glucuronide diffusion extracellular to periplasm, no gene assigned.
- Galantamine Glucuronide [periplasm] + H+ [periplasm] -> Galantamine Glucuronide [cytosol] + H+ [cytosol]. Glucuronate transport in via proton symport Galantamine Glucuronide, periplasmatic, no gene assigned.
- Galantamine [cytosol] -> Galantamine [periplasm]. beta-glucuronidase reaction product export Galantamine, periplasmatic, no gene assigned.
- Galantamine [extracellular space] <-> Galantamine [periplasm]. Galantamine diffusion extracellular to periplasm, no gene assigned.
- glycine betaine [extracellular space] <-> glycine betaine [periplasm]. glycine betaine diffusion extracellular to periplasm, no gene assigned.
- ATP [cytosol] + glycine betaine [periplasm] + H2O [cytosol] -> ADP [cytosol] + glycine betaine [cytosol] + H+ [cytosol] + phosphate [cytosol]. Glycine betaine transport via ABC system, periplasmatic, no gene assigned.
- glycogen, structure 2 (glycogenin-1,6-{7[1,4-Glc], 4[1,4-Glc]}) [extracellular space] <-> glycogen, structure 2 (glycogenin-1,6-{7[1,4-Glc], 4[1,4-Glc]}) [periplasm]. glycogen, structure 2 (glycogenin-1,6-{7[1,4-Glc], 4[1,4-Glc]}) diffusion extracellular to periplasm, no gene assigned.
- glycogen, structure 4 (glycogenin-1,6-{2[1,4-Glc], [1,4-Glc]}) [extracellular space] <-> glycogen, structure 4 (glycogenin-1,6-{2[1,4-Glc], [1,4-Glc]}) [periplasm]. glycogen, structure 4 (glycogenin-1,6-{2[1,4-Glc], [1,4-Glc]}) diffusion extracellular to periplasm, no gene assigned.
- glycogen, structure 5 (glycogenin-2[1,4-Glc]) [extracellular space] <-> glycogen, structure 5 (glycogenin-2[1,4-Glc]) [periplasm]. glycogen, structure 5 (glycogenin-2[1,4-Glc]) diffusion extracellular to periplasm, no gene assigned.
- Glycine [extracellular space] <-> Glycine [periplasm]. Glycine diffusion extracellular to periplasm, no gene assigned.
- Gemfibrozil 1-O-Beta-Glucuronide [extracellular space] <-> Gemfibrozil 1-O-Beta-Glucuronide [periplasm]. Gemfibrozil 1-O-Beta-Glucuronide diffusion extracellular to periplasm, no gene assigned.
- Gemfibrozil 1-O-Beta-Glucuronide [periplasm] + H+ [periplasm] -> Gemfibrozil 1-O-Beta-Glucuronide [cytosol] + H+ [cytosol]. Glucuronate transport in via proton symport Gemfibrozil 1-O-Beta-Glucuronide, periplasmatic, no gene assigned.
- M3 Glucuronide [extracellular space] <-> M3 Glucuronide [periplasm]. M3 Glucuronide diffusion extracellular to periplasm, no gene assigned.
- M3 Glucuronide [periplasm] + H+ [periplasm] -> M3 Glucuronide [cytosol] + H+ [cytosol]. Glucuronate transport in via proton symport M3 Glucuronide, periplasmatic, no gene assigned.
- Gemfibrozil M3 (Benzoic Acid Metabolite) [cytosol] -> Gemfibrozil M3 (Benzoic Acid Metabolite) [periplasm]. beta-glucuronidase reaction product export Gemfibrozil M3 (Benzoic Acid Metabolite), periplasmatic, no gene assigned.
- Gemfibrozil M3 (Benzoic Acid Metabolite) [extracellular space] <-> Gemfibrozil M3 (Benzoic Acid Metabolite) [periplasm]. Gemfibrozil M3 (Benzoic Acid Metabolite) diffusion extracellular to periplasm, no gene assigned.
- M2 Glucuronide [extracellular space] <-> M2 Glucuronide [periplasm]. M2 Glucuronide diffusion extracellular to periplasm, no gene assigned.
- M2 Glucuronide [periplasm] + H+ [periplasm] -> M2 Glucuronide [cytosol] + H+ [cytosol]. Glucuronate transport in via proton symport M2 Glucuronide, periplasmatic, no gene assigned.
- Gemfibrozil M2 (Benzyl Alcohol Metabolite) [cytosol] -> Gemfibrozil M2 (Benzyl Alcohol Metabolite) [periplasm]. beta-glucuronidase reaction product export Gemfibrozil M2 (Benzyl Alcohol Metabolite), periplasmatic, no gene assigned.
- Gemfibrozil M2 (Benzyl Alcohol Metabolite) [extracellular space] <-> Gemfibrozil M2 (Benzyl Alcohol Metabolite) [periplasm]. Gemfibrozil M2 (Benzyl Alcohol Metabolite) diffusion extracellular to periplasm, no gene assigned.
- M1 Glucuronide [extracellular space] <-> M1 Glucuronide [periplasm]. M1 Glucuronide diffusion extracellular to periplasm, no gene assigned.
- M1 Glucuronide [periplasm] + H+ [periplasm] -> M1 Glucuronide [cytosol] + H+ [cytosol]. Glucuronate transport in via proton symport M1 Glucuronide, periplasmatic, no gene assigned.
- Gemfibrozil M1 (4-Ring Hydroxylated Metabolite) [cytosol] -> Gemfibrozil M1 (4-Ring Hydroxylated Metabolite) [periplasm]. beta-glucuronidase reaction product export Gemfibrozil M1 (4-Ring Hydroxylated Metabolite), periplasmatic, no gene assigned.
- Gemfibrozil M1 (4-Ring Hydroxylated Metabolite) [extracellular space] <-> Gemfibrozil M1 (4-Ring Hydroxylated Metabolite) [periplasm]. Gemfibrozil M1 (4-Ring Hydroxylated Metabolite) diffusion extracellular to periplasm, no gene assigned.
- Gemfibrozil [cytosol] -> Gemfibrozil [periplasm]. beta-glucuronidase reaction product export Gemfibrozil, periplasmatic, no gene assigned.
- Gemfibrozil [extracellular space] <-> Gemfibrozil [periplasm]. Gemfibrozil diffusion extracellular to periplasm, no gene assigned.
- Guanosine [extracellular space] <-> Guanosine [periplasm]. Guanosine diffusion extracellular to periplasm, no gene assigned.
- Guanosine [periplasm] + H+ [periplasm] <-> Guanosine [cytosol] + H+ [cytosol]. Guanosine Transport in via Proton Symport Reversible, periplasmatic, no gene assigned.
- glucuronide-thiomethyl-acetaminophen conjugate [extracellular space] <-> glucuronide-thiomethyl-acetaminophen conjugate [periplasm]. glucuronide-thiomethyl-acetaminophen conjugate diffusion extracellular to periplasm, no gene assigned.
- glucuronide-thiomethyl-acetaminophen conjugate [periplasm] + H+ [periplasm] -> glucuronide-thiomethyl-acetaminophen conjugate [cytosol] + H+ [cytosol]. Glucuronate transport in via proton symport glucuronide-thiomethyl-acetaminophen conjugate, periplasmatic, no gene assigned.
- Oxidized glutathione [extracellular space] <-> Oxidized glutathione [periplasm]. Oxidized glutathione diffusion extracellular to periplasm, no gene assigned.
- Oxidized glutathione [periplasm] -> Oxidized glutathione [cytosol]. oxidized glutathione irreversible uniport, periplasmatic, no gene assigned.
- L-Guluronic acid [extracellular space] <-> L-Guluronic acid [periplasm]. L-Guluronic acid diffusion extracellular to periplasm, no gene assigned.
- H2O [extracellular space] <-> H2O [periplasm]. Water diffusion extracellular to periplasm, no gene assigned.
- H2O [periplasm] <-> H2O [cytosol]. H2O Transport via Diffusion, periplasmatic, no gene assigned.
- Hydrogen sulfide [extracellular space] <-> Hydrogen sulfide [periplasm]. Hydrogen sulfide diffusion extracellular to periplasm, no gene assigned.
- Hydrogen sulfide [periplasm] <-> Hydrogen sulfide [cytosol]. h2s transport (diffusion), periplasmatic, no gene assigned.
- Hydrogen [cytosol] <-> Hydrogen [periplasm]. hydrogen transport, periplasmatic, no gene assigned.
- Hydrogen [extracellular space] <-> Hydrogen [periplasm]. Hydrogen diffusion extracellular to periplasm, no gene assigned.
- hyaluronan degradation product 1 [extracellular space] <-> hyaluronan degradation product 1 [periplasm]. hyaluronan degradation product 1 diffusion extracellular to periplasm, no gene assigned.
- hyaluronan biosynthesis, precursor 1 [extracellular space] <-> hyaluronan biosynthesis, precursor 1 [periplasm]. hyaluronan biosynthesis, precursor 1 diffusion extracellular to periplasm, no gene assigned.
- hyaluronan [extracellular space] <-> hyaluronan [periplasm]. hyaluronan diffusion extracellular to periplasm, no gene assigned.
- ATP [cytosol] + H2O [cytosol] + Hg2+ [cytosol] -> ADP [cytosol] + H+ [cytosol] + Hg2+ [periplasm] + phosphate [cytosol]. Mercury (Hg+2) ABC transporter, periplasmatic, no gene assigned.
- Hg2+ [extracellular space] <-> Hg2+ [periplasm]. Hg2+ diffusion extracellular to periplasm, no gene assigned.
- Homogalacturonan, 100 galacturonate residues. Assumed to be methylated/ acetylated in every 5th residue. Citrus HG consists of 7... <Preview truncated at 128 characters> [extracellular space] <-> Homogalacturonan, 100 galacturonate residues. Assumed to be methylated/ acetylated in every 5th residue. Citrus HG consists of 7... <Preview truncated at 128 characters> [periplasm]. Homogalacturonan, 100 galacturonate residues. Assumed to be methylated/ acetylated in every 5th residue. Citrus HG consists of 7... <Preview truncated at 128 characters>, no gene assigned.
- Heparan sulfate degradation product 10 [extracellular space] <-> Heparan sulfate degradation product 10 [periplasm]. Product AS3TASE_HS2, GlcN2S-IdoA-GlcNAc-GlcA-Gal-Gal-Xyl-L-Ser (protein) diffusion extracellular to periplasm, no gene assigned.
- Heparan sulfate degradation product 11 [extracellular space] <-> Heparan sulfate degradation product 11 [periplasm]. Product GAM2STASE_HS3, GlcN-IdoA-GlcNAc-GlcA-Gal-Gal-Xyl-L-Ser (protein) diffusion extracellular to periplasm, no gene assigned.
- Heparan sulfate degradation product 12 [extracellular space] <-> Heparan sulfate degradation product 12 [periplasm]. Product GLCNACASE_HS2, GlcA-GlcNAc-IdoA-Gal-Gal-Xyl-L-Ser (protein) diffusion extracellular to periplasm, no gene assigned.
- Heparan sulfate degradation product 13 [extracellular space] <-> Heparan sulfate degradation product 13 [periplasm]. Product GLCAASE_HS, GlcNAc-IdoA-Gal-Gal-Xyl-L-Ser (protein) diffusion extracellular to periplasm, no gene assigned.
- Heparan sulfate degradation product 14 [extracellular space] <-> Heparan sulfate degradation product 14 [periplasm]. Product GLCNACASE_HS3, IdoA-Gal-Gal-Xyl-L-Ser (protein) diffusion extracellular to periplasm, no gene assigned.
- Heparan sulfate degradation product 15 [extracellular space] <-> Heparan sulfate degradation product 15 [periplasm]. Product IDOURASE_HS3, Gal-Gal-Xyl-L-Ser (protein) diffusion extracellular to periplasm, no gene assigned.
- Heparan sulfate degradation product 1 [extracellular space] <-> Heparan sulfate degradation product 1 [periplasm]. Product 1 HEPARL1_e, IdoA-GlcN2,6diS-GlcA-GlcN2,3,6triS diffusion extracellular to periplasm, no gene assigned.
- Heparan sulfate degradation product 2 [extracellular space] <-> Heparan sulfate degradation product 2 [periplasm]. Product 2 HEPARL1_e, IdoA2S-GlcN2,6diS-IdoA2S-GlcNAc3S-GlcA-Gal-Gal-Xyl-L-Ser (protein) diffusion extracellular to periplasm, no gene assigned.
- Heparan sulfate degradation product 3 [extracellular space] <-> Heparan sulfate degradation product 3 [periplasm]. Product IDOURASE_HS1, GlcN2,6diS-GlcA-GlcN2,3,6triS diffusion extracellular to periplasm, no gene assigned.
- Heparan sulfate degradation product 4 [extracellular space] <-> Heparan sulfate degradation product 4 [periplasm]. Product AS6TASE_HS1, GlcN2S-GlcA-GlcN2,3diS diffusion extracellular to periplasm, no gene assigned.
- Heparan sulfate degradation product 5 [extracellular space] <-> Heparan sulfate degradation product 5 [periplasm]. Product AS3TASE_HS1, GlcN2S-GlcA-GlcN2S diffusion extracellular to periplasm, no gene assigned.
- Heparan sulfate degradation product 6 [extracellular space] <-> Heparan sulfate degradation product 6 [periplasm]. Product GAM2STASE_HS2, GlcN-GlcA-GlcN diffusion extracellular to periplasm, no gene assigned.
- Heparan sulfate degradation product 7 [extracellular space] <-> Heparan sulfate degradation product 7 [periplasm]. Product IS2TASE_HS1, IdoA-GlcN2,6diS-IdoA-GlcNAc3S-GlcA-Gal-Gal-Xyl-L-Ser (protein) diffusion extracellular to periplasm, no gene assigned.
- Heparan sulfate degradation product 8 [extracellular space] <-> Heparan sulfate degradation product 8 [periplasm]. Product IDOURASE_HS2, GlcN2,6diS-IdoA-GlcNAc3S-GlcA-Gal-Gal-Xyl-L-Ser (protein) diffusion extracellular to periplasm, no gene assigned.
- Heparan sulfate degradation product 9 [extracellular space] <-> Heparan sulfate degradation product 9 [periplasm]. Product AS6TASE_HS2, GlcN2S-IdoA-GlcNAc3S-GlcA-Gal-Gal-Xyl-L-Ser (protein) diffusion extracellular to periplasm, no gene assigned.
- Undegradable product Heparan sulfate [extracellular space] <-> Undegradable product Heparan sulfate [periplasm]. Undegradable product GALASE_HS, Xyl-L-Ser (protein) diffusion extracellular to periplasm, no gene assigned.
- heparan sulfate proteoglycan [extracellular space] <-> heparan sulfate proteoglycan [periplasm]. heparan sulfate proteoglycan diffusion extracellular to periplasm, no gene assigned.
- Hesperetin 3,7-Diglucuronide [extracellular space] <-> Hesperetin 3,7-Diglucuronide [periplasm]. Hesperetin 3,7-Diglucuronide diffusion extracellular to periplasm, no gene assigned.
- H+ [periplasm] + Hesperetin 3,7-Diglucuronide [periplasm] -> H+ [cytosol] + Hesperetin 3,7-Diglucuronide [cytosol]. Glucuronate transport in via proton symport Hesperetin 3 7-Diglucuronide, periplasmatic, no gene assigned.
- Hesperetin 3-O-Glucuronide 7-Sulfate [extracellular space] <-> Hesperetin 3-O-Glucuronide 7-Sulfate [periplasm]. Hesperetin 3-O-Glucuronide 7-Sulfate diffusion extracellular to periplasm, no gene assigned.
- H+ [periplasm] + Hesperetin 3-O-Glucuronide 7-Sulfate [periplasm] -> H+ [cytosol] + Hesperetin 3-O-Glucuronide 7-Sulfate [cytosol]. Glucuronate transport in via proton symport Hesperetin 3-O-Glucuronide 7-Sulfate, periplasmatic, no gene assigned.
- Hesperetin 3-O-Glucuronide (Aglycone Of Hesperidin) [extracellular space] <-> Hesperetin 3-O-Glucuronide (Aglycone Of Hesperidin) [periplasm]. Hesperetin 3-O-Glucuronide (Aglycone Of Hesperidin) diffusion extracellular to periplasm, no gene assigned.
- H+ [periplasm] + Hesperetin 3-O-Glucuronide (Aglycone Of Hesperidin) [periplasm] -> H+ [cytosol] + Hesperetin 3-O-Glucuronide (Aglycone Of Hesperidin) [cytosol]. Glucuronate transport in via proton symport Hesperetin 3-O-Glucuronide (Aglycone Of Hesperidin), periplasmatic, no gene assigned.
- Hesperetin 3-O-Glucuronide (Aglycone Of Hesperidin) [cytosol] -> Hesperetin 3-O-Glucuronide (Aglycone Of Hesperidin) [periplasm]. beta-glucuronidase reaction product export Hesperetin 3-O-Glucuronide (Aglycone Of Hesperidin), periplasmatic, no gene assigned.
- Hesperetin 3-O-Sulfate [cytosol] -> Hesperetin 3-O-Sulfate [periplasm]. beta-glucuronidase reaction product export Hesperetin 3-O-Sulfate, periplasmatic, no gene assigned.
- Hesperetin 3-O-Sulfate [extracellular space] <-> Hesperetin 3-O-Sulfate [periplasm]. Hesperetin 3-O-Sulfate diffusion extracellular to periplasm, no gene assigned.
- Hesperetin 7-O-Glucuronide 3-Sulfate [extracellular space] <-> Hesperetin 7-O-Glucuronide 3-Sulfate [periplasm]. Hesperetin 7-O-Glucuronide 3-Sulfate diffusion extracellular to periplasm, no gene assigned.
- H+ [periplasm] + Hesperetin 7-O-Glucuronide 3-Sulfate [periplasm] -> H+ [cytosol] + Hesperetin 7-O-Glucuronide 3-Sulfate [cytosol]. Glucuronate transport in via proton symport Hesperetin 7-O-Glucuronide 3-Sulfate, periplasmatic, no gene assigned.
- Hesperetin 7-O-Glucuronide (Aglycone Of Hesperidin) [extracellular space] <-> Hesperetin 7-O-Glucuronide (Aglycone Of Hesperidin) [periplasm]. Hesperetin 7-O-Glucuronide (Aglycone Of Hesperidin) diffusion extracellular to periplasm, no gene assigned.
- H+ [periplasm] + Hesperetin 7-O-Glucuronide (Aglycone Of Hesperidin) [periplasm] -> H+ [cytosol] + Hesperetin 7-O-Glucuronide (Aglycone Of Hesperidin) [cytosol]. Glucuronate transport in via proton symport Hesperetin 7-O-Glucuronide (Aglycone Of Hesperidin), periplasmatic, no gene assigned.
- Hesperetin 7-O-Glucuronide (Aglycone Of Hesperidin) [cytosol] -> Hesperetin 7-O-Glucuronide (Aglycone Of Hesperidin) [periplasm]. beta-glucuronidase reaction product export Hesperetin 7-O-Glucuronide (Aglycone Of Hesperidin), periplasmatic, no gene assigned.
- Hesperetin 7-O-Sulfate [cytosol] -> Hesperetin 7-O-Sulfate [periplasm]. beta-glucuronidase reaction product export Hesperetin 7-O-Sulfate, periplasmatic, no gene assigned.
- Hesperetin 7-O-Sulfate [extracellular space] <-> Hesperetin 7-O-Sulfate [periplasm]. Hesperetin 7-O-Sulfate diffusion extracellular to periplasm, no gene assigned.
- Hesperetin [cytosol] -> Hesperetin [periplasm]. beta-glucuronidase reaction product export Hesperetin, periplasmatic, no gene assigned.
- Hesperetin [extracellular space] <-> Hesperetin [periplasm]. Hesperetin diffusion extracellular to periplasm, no gene assigned.
- H+ [extracellular space] <-> H+ [periplasm]. proton diffusion extracellular to periplasm, no gene assigned.
- ibuprofen acyl glucuronide [extracellular space] <-> ibuprofen acyl glucuronide [periplasm]. ibuprofen acyl glucuronide diffusion extracellular to periplasm, no gene assigned.
- H+ [periplasm] + ibuprofen acyl glucuronide [periplasm] -> H+ [cytosol] + ibuprofen acyl glucuronide [cytosol]. Glucuronate transport in via proton symport ibuprofen acyl glucuronide, periplasmatic, no gene assigned.
- ibuprofen-S [cytosol] -> ibuprofen-S [periplasm]. beta-glucuronidase reaction product export ibuprofen-S, periplasmatic, no gene assigned.
- ibuprofen-S [extracellular space] <-> ibuprofen-S [periplasm]. ibuprofen-S diffusion extracellular to periplasm, no gene assigned.
- L-iduronate [extracellular space] <-> L-iduronate [periplasm]. L-iduronate diffusion extracellular to periplasm, no gene assigned.
- Indomethacin Glucuronide [extracellular space] <-> Indomethacin Glucuronide [periplasm]. Indomethacin Glucuronide diffusion extracellular to periplasm, no gene assigned.
- H+ [periplasm] + Indomethacin Glucuronide [periplasm] -> H+ [cytosol] + Indomethacin Glucuronide [cytosol]. Glucuronate transport in via proton symport Indomethacin Glucuronide, periplasmatic, no gene assigned.
- Indomethacin [cytosol] -> Indomethacin [periplasm]. beta-glucuronidase reaction product export Indomethacin, periplasmatic, no gene assigned.
- Indomethacin [extracellular space] <-> Indomethacin [periplasm]. Indomethacin diffusion extracellular to periplasm, no gene assigned.
- Indole [extracellular space] <-> Indole [periplasm]. Indole diffusion extracellular to periplasm, no gene assigned.
- H+ [periplasm] + Indole [periplasm] <-> H+ [cytosol] + Indole [cytosol]. Indole transport via proton symport, reversible, periplasmatic, no gene assigned.
- Inosine [extracellular space] <-> Inosine [periplasm]. Inosine diffusion extracellular to periplasm, no gene assigned.
- H+ [periplasm] + Inosine [periplasm] <-> H+ [cytosol] + Inosine [cytosol]. Inosine Transport in via Proton Symport, Reversible, periplasmatic, no gene assigned.
- Chicory inulin [extracellular space] <-> Chicory inulin [periplasm]. Chicory inulin, 30 monosaccharide units (29 fru, 1 glc) on average diffusion extracellular to periplasm, no gene assigned.
- Indanyl Glucuronide M1 [extracellular space] <-> Indanyl Glucuronide M1 [periplasm]. Indanyl Glucuronide M1 diffusion extracellular to periplasm, no gene assigned.
- H+ [periplasm] + Indanyl Glucuronide M1 [periplasm] -> H+ [cytosol] + Indanyl Glucuronide M1 [cytosol]. Glucuronate transport in via proton symport Indanyl Glucuronide M1, periplasmatic, no gene assigned.
- Indinavir [cytosol] -> Indinavir [periplasm]. beta-glucuronidase reaction product export Indinavir, periplasmatic, no gene assigned.
- Indinavir [extracellular space] <-> Indinavir [periplasm]. Indinavir diffusion extracellular to periplasm, no gene assigned.
- Isobutyrate, 2-Methylpropanoate [extracellular space] <-> Isobutyrate, 2-Methylpropanoate [periplasm]. Isobutyrate, 2-Methylpropanoate diffusion extracellular to periplasm, no gene assigned.
- H+ [periplasm] + Isobutyrate, 2-Methylpropanoate [periplasm] <-> H+ [cytosol] + Isobutyrate, 2-Methylpropanoate [cytosol]. Isobutyrate transport via proton symport, periplasmatic, no gene assigned.
- Isocaproate [extracellular space] <-> Isocaproate [periplasm]. Isocaproate diffusion extracellular to periplasm, no gene assigned.
- H+ [periplasm] + Isocaproate [periplasm] <-> H+ [cytosol] + Isocaproate [cytosol]. Isocaproate transport via proton symport, periplasmatic, no gene assigned.
- Isosorbide 5-Mononitrate 2-Beta-D-Glucuronide [extracellular space] <-> Isosorbide 5-Mononitrate 2-Beta-D-Glucuronide [periplasm]. Isosorbide 5-Mononitrate 2-Beta-D-Glucuronide diffusion extracellular to periplasm, no gene assigned.
- H+ [periplasm] + Isosorbide 5-Mononitrate 2-Beta-D-Glucuronide [periplasm] -> H+ [cytosol] + Isosorbide 5-Mononitrate 2-Beta-D-Glucuronide [cytosol]. Glucuronate transport in via proton symport Isosorbide 5-Mononitrate 2-Beta-D-Glucuronide, periplasmatic, no gene assigned.
- Isosorbide 5-Mononitrate [cytosol] -> Isosorbide 5-Mononitrate [periplasm]. beta-glucuronidase reaction product export Isosorbide 5-Mononitrate, periplasmatic, no gene assigned.
- Isosorbide 5-Mononitrate [extracellular space] <-> Isosorbide 5-Mononitrate [periplasm]. Isosorbide 5-Mononitrate  diffusion extracellular to periplasm, no gene assigned.
- Isovalerate, 3-Methylbutanoate [extracellular space] <-> Isovalerate, 3-Methylbutanoate [periplasm]. Isovalerate, 3-Methylbutanoate diffusion extracellular to periplasm, no gene assigned.
- H+ [periplasm] + Isovalerate, 3-Methylbutanoate [periplasm] <-> H+ [cytosol] + Isovalerate, 3-Methylbutanoate [cytosol]. Isovalerate transport via proton symport, periplasmatic, no gene assigned.
- 3-Deoxy-D-manno-2-octulosonate [extracellular space] <-> 3-Deoxy-D-manno-2-octulosonate [periplasm]. 3-Deoxy-D-manno-2-octulosonate diffusion extracellular to periplasm, no gene assigned.
- Kestopentaose (4 fru, 1 glc inulin-type fructo-oligosaccharide) [extracellular space] <-> Kestopentaose (4 fru, 1 glc inulin-type fructo-oligosaccharide) [periplasm]. Kestopentaose (4 fru, 1 glc inulin-type fructo-oligosaccharide) diffusion extracellular to periplasm, no gene assigned.
- Kestotetraose (3 fru, 1 glc inulin-type fructo-oligosaccharide) [extracellular space] <-> Kestotetraose (3 fru, 1 glc inulin-type fructo-oligosaccharide) [periplasm]. Kestotetraose (3 fru, 1 glc inulin-type fructo-oligosaccharide) diffusion extracellular to periplasm, no gene assigned.
- Kestose (2 fru, 1 glc inulin-type fructo-oligosaccharide) [extracellular space] <-> Kestose (2 fru, 1 glc inulin-type fructo-oligosaccharide) [periplasm]. Kestose (2 fru, 1 glc inulin-type fructo-oligosaccharide) diffusion extracellular to periplasm, no gene assigned.
- Ketoprofen Glucuronide [extracellular space] <-> Ketoprofen Glucuronide [periplasm]. Ketoprofen Glucuronide diffusion extracellular to periplasm, no gene assigned.

Subsystem: Transport, periplasmatic